Unassigned in Shigella flexneri 4343 70
Subsystem of AGORA2 Shigella flexneri 4343 70, a genome-scale metabolic model of Shigella flexneri 4343 70, version 2.01. It holds 4 reactions and 2 genes.

1. Propanoate:CoA ligase (AMP-forming) irreversible (r0318i)
   ATP + H+ + Propionate → Propinol adenylate + Diphosphate  (cytosol)
   Genes: SF434370_RS04845

2. Propinol Adenylate:Coa Ligase (AMP-Forming) Ec:6.2.1.17 Ec:6.2.1.1 (r0220)
   Propinol adenylate + CoA ⇌ AMP + H+ + Propanoyl-CoA  (cytosol)
   Genes: SF434370_RS04845

3. Isocitrate:NADP+ Oxidoreductase (Decarboxylating) Ec:1.1.1.42 (r0422)
   Isocitrate + NADP+ ⇌ oxalatosuccinate(3-) + H+ + NADPH  (cytosol)
   Genes: SF434370_RS12970

4. Oxalosuccinate:NADP+ Oxidoreductase (Decarboxylating) Ec:1.1.1.42 (r0082)
   oxalatosuccinate(3-) + H+ → 2-Oxoglutarate + CO2  (cytosol)
   Genes: SF434370_RS12970

Genes: SF434370_RS12970, SF434370_RS04845